Path2Models BMID000000142677: Various types of N-glycan biosynthesis
Organism: Methanoculleus bourgensis (strain ATCC 43281 / DSM 3045 / OCM 15 / MS2)
1 reaction and 1 gene.
The model assigns no subsystems; reactions are grouped by the KEGG pathway of their KEGG reaction, so a group may be only a fragment of its pathway. Arrows are two-way because the pipeline did not curate directions.

1. R05976_c, EC 2.4.99.18
   Dolichyl diphosphate + MNXM9288 <-> Protein asparagine + MNXM9308  (intracellular)
   Genes: BN140_RS07090 [BN140_1425]